One subsystem of AGORA2 Escherichia coli ETEC H10407, a genome-scale metabolic model of Escherichia coli ETEC H10407, version 2.01: 185 reactions and 4 genes.

reaction | equation | compartment | EC | gene rule | PMID
1-hydroxy S-ibuprofen beta-glucuronidase | 1-hydroxy S-ibuprofen-glucuronide + H2O => 1-hydroxy S-ibuprofen + D-glucuronate + H+ | cytosol | - | 316401.4.1900_56.peg | -
1-OH-midazolam-glucuronide beta-glucuronidase | 1-OH-midazolam-glucuronide + H2O => 1-OH-midazolam + D-glucuronate | cytosol | - | 316401.4.1900_56.peg | -
2-hydroxy-atorvastatin-acyl-glucuronide beta-glucuronidase | 2-hydroxy-atorvastatin-acyl-glucuronide + H2O => 2-hydroxy-atorvastatin-acid / ortho-hydroxy-atorvastatin acid + D-glucuronate + H+ | cytosol | - | 316401.4.1900_56.peg | -
2-hydroxy-atorvastatin-lactone-glucuronide beta-glucuronidase | 2-hydroxy-atorvastatin-lactone-glucuronide + H2O => 2-hydroxy-atorvastatin-lactone / ortho-hydroxy-atorvastatin lactone + D-glucuronate | cytosol | - | 316401.4.1900_56.peg | -
2-hydroxy-S-ibuprofen beta-glucuronidase | 2-hydroxy S-ibuprofen-glucuronide + H2O => 2-hydroxy-S-ibuprofen + D-glucuronate + H+ | cytosol | - | 316401.4.1900_56.peg | -
2-Hydroxy Carbamazepine Glucuronide beta-glucuronidase | 2-Hydroxy Carbamazepine Glucuronide + H2O => 2-Hydroxycarbamazepine + D-glucuronate | cytosol | - | 316401.4.1900_56.peg | -
2-Hydroxymetronidazole Glucuronide beta-glucuronidase | 2-Hydroxymetronidazole Glucuronide + H2O => 2-Hydroxymetronidazole + D-glucuronate | cytosol | - | 316401.4.1900_56.peg | -
3-hydroxy S-ibuprofen beta-glucuronidase | 3-hydroxy S-ibuprofen-glucuronide + H2O => 3-hydroxy S-ibuprofen + D-glucuronate + H+ | cytosol | - | 316401.4.1900_56.peg | -
3-Hydroxy Carbamazepine Glucuronide beta-glucuronidase | 3-Hydroxy Carbamazepine Glucuronide + H2O => 3-Hydroxycarbamazepine + D-glucuronate | cytosol | - | 316401.4.1900_56.peg | -
3-Hydroxydesloratadine Glucuronide beta-glucuronidase | 3-Hydroxydesloratadine Glucuronide + H2O => 3-Hydroxydesloratadine + D-glucuronate | cytosol | - | 316401.4.1900_56.peg | -
3-Hydroxy N-Desethylamiodarone Glucuronide (3-Hydroxy_MDEA_Glc) (M15) beta-glucuronidase | 3-Hydroxy N-Desethylamiodarone Glucuronide (3-Hydroxy_MDEA_Glc) (M15) + H2O => 3-Hydroxy N-Desethylamiodarone (3-Hydroxy_MDEA) (M8) + D-glucuronate | cytosol | - | 316401.4.1900_56.peg | -
3-Hydroxymorphinan O-Glucuronide beta-glucuronidase | 3-Hydroxymorphinan O-Glucuronide + H2O => 3-Hydroxymorphinan + D-glucuronate | cytosol | - | 316401.4.1900_56.peg | -
4-Dehydroxytempol 1-O-Glucuronide beta-glucuronidase | 4-Dehydroxytempol 1-O-Glucuronide + H2O => 4-Dehydroxytempol + D-glucuronate + H+ | cytosol | - | 316401.4.1900_56.peg | -
4-OH-midazolam-glucuronide beta-glucuronidase | 4-OH-midazolam-glucuronide + H2O => 4-OH-midazolam + D-glucuronate | cytosol | - | 316401.4.1900_56.peg | -
4-Hydroxydiclofenac Glucuronide beta-glucuronidase | 4-Hydroxydiclofenac Glucuronide + H2O => 4-Hydroxydiclofenac + D-glucuronate + H+ | cytosol | - | 316401.4.1900_56.peg | -
4-Hydroxybenzyl Ketoprofen Glucuronide beta-glucuronidase | 4-Hydroxybenzyl Ketoprofen Glucuronide + H2O => 4-Hydroxybenzyl Ketoprofen + D-glucuronate + H+ | cytosol | - | 316401.4.1900_56.peg | -
4-Hydroxy Levamisole Glucuronide beta-glucuronidase | 4-Hydroxy Levamisole Glucuronide + H2O => 4-Hydroxy Levamisole (M1) + D-glucuronate | cytosol | - | 316401.4.1900_56.peg | -
4-Hydroxymethamphetamine Glucuronide beta-glucuronidase | 4-Hydroxymethamphetamine Glucuronide + H2O => 4-Hydroxymethamphetamine + D-glucuronate + H+ | cytosol | - | 316401.4.1900_56.peg | -
4-Hydroxypropranolol Glucuronide beta-glucuronidase | 4-Hydroxypropranolol Glucuronide + H2O => 4-Hydroxypropanolol + D-glucuronate | cytosol | - | 316401.4.1900_56.peg | -
4-Hydroxy Triazolam Glucuronide beta-glucuronidase | 4-Hydroxy Triazolam Glucuronide + H2O => 4-Hydroxytriazolam + D-glucuronate | cytosol | - | 316401.4.1900_56.peg | -
4-Hydroxyvoriconazole Glucuronide beta-glucuronidase | 4-Hydroxyvoriconazole Glucuronide + H2O => 4-Hydroxyvoriconazole + D-glucuronate + H+ | cytosol | - | 316401.4.1900_56.peg | -
Dihydrouracil Dehydrogenase (NADP) (5,6-dihydro-fluorouracil) | 5,6-Dihydro-5-fluorouracil + NADP+ <=> 5-Fluorouracil + H+ + NADPH | cytosol | - | 316401.4.2611_36.peg | -
5-hydroxy-fluvastatin-glucuronide beta-glucuronidase | 5-hydroxy-fluvastatin-glucuronide + H2O => 5-hydroxy-fluvastatin + D-glucuronate | cytosol | - | 316401.4.1900_56.peg | -
5-Hydroxy-Sulfapyridine-O-Glucuronide beta-glucuronidase | 5-Hydroxy-Sulfapyridine-O-Glucuronide + H2O => 5-Hydroxy-Sulfapyridine + D-glucuronate + H+ | cytosol | - | 316401.4.1900_56.peg | -
6-beta-OH-gliclazide-glucuronide beta-glucuronidase | 6-beta-OH-gliclazide-glucuronide + H2O => 6-beta-OH-gliclazide + D-glucuronate | cytosol | - | 316401.4.1900_56.peg | -
6-hydroxy-fluvastatin-glucuronide beta-glucuronidase | 6-hydroxy-fluvastatin-glucuronide + H2O => 6-hydroxy-fluvastatin + D-glucuronate | cytosol | - | 316401.4.1900_56.peg | -
7-beta-OH-gliclazide beta-glucuronidase | 7-beta-OH-gliclazide-glucuronide + H2O => 7-beta-OH-gliclazide + D-glucuronate | cytosol | - | 316401.4.1900_56.peg | -
7-hydroxy-Efavirenz Glucuronide beta-glucuronidase | 7-hydroxy-Efavirenz Glucuronide + H2O => 7-hydroxy-Efavirenz + D-glucuronate + H+ | cytosol | - | 316401.4.1900_56.peg | -
8 14-Dihydroxyefavirenz Glucuronide beta-glucuronidase | 8,14-Dihydroxyefavirenz Glucuronide + H2O => 8,14-Dihydroxyefavirenz + D-glucuronate + H+ | cytosol | - | 316401.4.1900_56.peg | -
8-hydroxy-Efavirenz Glucuronide beta-glucuronidase | 8-hydroxy-Efavirenz Glucuronide + H2O => 8-hydroxy-Efavirenz + D-glucuronate + H+ | cytosol | - | 316401.4.1900_56.peg | -
5-aminosalicylic acid acetylation | 5-Aminosalicylic Acid (Mesalamine) + Acetyl-CoA => N-Acetyl-5-Aminosalicylic Acid + CoA | cytosol | - | 316401.4.1761_48.peg | -
Acetaminophen glucuronide beta-glucuronidase | Acetaminophen glucuronide + H2O => acetaminophen/ paracetamol + D-glucuronate | cytosol | - | 316401.4.1900_56.peg | -
Acetaminophen Glucuronide beta-glucuronidase | Acetaminophen Glucuronide + H2O => acetaminophen/ paracetamol + D-glucuronate | cytosol | - | 316401.4.1900_56.peg | -
Acetyl 4-Aminobenzoylglycine Glucuronide beta-glucuronidase | Acetyl 4-Aminobenzoylglycine Glucuronide + H2O => Acetyl 4-Aminobenzoylglycine + D-glucuronate | cytosol | - | 316401.4.1900_56.peg | -
Glycerone Phosphate Phosphohydrolase (Fostamatinib), periplasmatic | O2 [periplasm] + R788 (Fostamatinib) [periplasm] => CO2 [periplasm] + H+ [cytosol] + phosphate [cytosol] + R406 [periplasm] | several | - | - | -
4-Hydroxyalprazolam Glucuronide beta-glucuronidase | 4-Hydroxyalprazolam Glucuronide + H2O => 4-Hydroxyalprazolam + D-glucuronate | cytosol | - | 316401.4.1900_56.peg | -
Alpha-Hydroxyalprazolam Glucuronide beta-glucuronidase | Alpha-Hydroxyalprazolam Glucuronide + H2O => Alpha-Hydroxyalprazolam + D-glucuronate | cytosol | - | 316401.4.1900_56.peg | -
Desmethylalfentanil Glucuronide (AM14 Glucuronide) beta-glucuronidase | Desmethylalfentanil Glucuronide (AM14 Glucuronide) + H2O => Desmethylalfentanil (AM14) + D-glucuronate + H+ | cytosol | - | 316401.4.1900_56.peg | -
AM1c-glucuronide (cyclosporine) beta-glucuronidase | AM1c-glucuronide (cyclosporine) + H2O => AM1c (cyclosporine) + D-glucuronate | cytosol | - | 316401.4.1900_56.peg | -
N-(4-Hydroxyphenyl)Propanamide Glucuronide (AM5 Glucuronide) beta-glucuronidase | N-(4-Hydroxyphenyl)Propanamide Glucuronide (AM5 Glucuronide) + H2O => N-(4-Hydroxyphenyl)Propanamide (AM5) + D-glucuronate + H+ | cytosol | - | 316401.4.1900_56.peg | -
Desmethylnoralfentanil Glucuronide (AM6 Glucuronide) beta-glucuronidase | Desmethylnoralfentanil Glucuronide (AM6 Glucuronide) + H2O => Desmethylnoralfentanil (AM6) + D-glucuronate + H+ | cytosol | - | 316401.4.1900_56.peg | -
Carboxylamiodarone Glucuronide (M19) beta-glucuronidase | Carboxylamiodarone Glucuronide (M19) + H2O => Carboxylamiodarone (M12) + D-glucuronate + H+ | cytosol | - | 316401.4.1900_56.peg | -
Amiodarone Glucuronide (M16) beta-glucuronidase | Amiodarone Glucuronide (M16) + H2O => Amiodarone + D-glucuronate + H+ | cytosol | - | 316401.4.1900_56.peg | -
Amantadine M6 Glucuronide beta-glucuronidase | Amantadine M6 Glucuronide + H2O => Oxidation Product Of M3 M6 + D-glucuronate | cytosol | - | 316401.4.1900_56.peg | -
4-Aminobenzoylglycine Glucuronide beta-glucuronidase | 4-Aminobenzoylglycine Glucuronide + H2O => 4-Aminobenzoylglycine + D-glucuronate | cytosol | - | 316401.4.1900_56.peg | -
atorvastatin-acyl-glucuronide / G2 beta-glucuronidase | atorvastatin-acyl-glucuronide / G2 => atorvastatin-lactone + D-glucuronate | cytosol | - | 316401.4.1900_56.peg | -
atorvastatin-ether-glucuronide -G1 beta-glucuronidase | atorvastatin-ether-glucuronide -G1 + 2 H2O => atorvastatin-acid + 2 D-glucuronate | cytosol | - | 316401.4.1900_56.peg | -
atorvastatin-lactone-ether-glucuronide / G3 beta-glucuronidase | atorvastatin-lactone-ether-glucuronide / G3 + H2O => atorvastatin-lactone + D-glucuronate | cytosol | - | 316401.4.1900_56.peg | -
Bis-(P-Hydroxy-Phenyl)-Pyridyl-2-Methane Glucuronide beta-glucuronidase | Bis-(P-Hydroxy-Phenyl)-Pyridyl-2-Methane Glucuronide + H2O => (Bis-(P-Hydroxyphenyl)-Pyridyl-2-Methane + D-glucuronate + H+ | cytosol | - | 316401.4.1900_56.peg | -
BILR M10 beta-glucuronidase | BILR M10 + H2O => BILR 355 + D-glucuronate + H+ | cytosol | - | 316401.4.1900_56.peg | -
BILR M12 beta-glucuronidase | BILR M12 + H2O => BILR M7 + D-glucuronate + H+ | cytosol | - | 316401.4.1900_56.peg | -
BILR M15 beta-glucuronidase | BILR M15 + H2O => BILR M14 + D-glucuronate + H+ | cytosol | - | 316401.4.1900_56.peg | -
BILR M16 beta-glucuronidase | BILR M16 + H2O => BILR 355 + D-glucuronate + H+ | cytosol | - | 316401.4.1900_56.peg | -
Bosentan Glucuronide beta-glucuronidase | Bosentan Glucuronide + H2O => Bosentan + D-glucuronate + H+ | cytosol | - | 316401.4.1900_56.peg | -
Benzoic Acid Glucuronide beta-glucuronidase | Benzoic Acid Glucuronide + H2O => benzoate + D-glucuronate + H+ | cytosol | - | 316401.4.1900_56.peg | -
Chloramphenicol Microbiota nitroreduction, periplasmatic | Chloramphenicol [periplasm] + H+ [cytosol] + NADPH [cytosol] <=> H2O [cytosol] + NADP+ [cytosol] + Nitrosochloramphenicol [periplasm] | several | - | - | -
S-carboxy ibuprofen beta-glucuronidase | S-carboxy ibuprofen glucuronide + H2O => S-carboxy ibuprofen + D-glucuronate + H+ | cytosol | - | 316401.4.1900_56.peg | -
Carbamazepine Glucuronide beta-glucuronidase | Carbamazepine Glucuronide + H2O => Carbamazepine + D-glucuronate | cytosol | - | 316401.4.1900_56.peg | -
Cytochrome Cbb3 oxidase (Ubiquinol), periplasmatic | 4 H+ [cytosol] + 0.5 O2 [cytosol] + Ubiquinol-8 [cytosol] => H2O [cytosol] + 4 H+ [periplasm] + Ubiquinone-8 [cytosol] | several | - | - | -
CD6168 Glucuronide beta-glucuronidase | CD6168 Glucuronide + H2O => CD6168 + D-glucuronate + 2 H+ | cytosol | - | 316401.4.1900_56.peg | -
Chloramphenicol 3-Glucuronide beta-glucuronidase | Chloramphenicol 3-Glucuronide + H2O => Chloramphenicol + D-glucuronate | cytosol | - | 316401.4.1900_56.peg | -
Carboxycelecoxib Glucuronide beta-glucuronidase | Carboxycelecoxib Glucuronide + H2O => Carboxycelecoxib + D-glucuronate + H+ | cytosol | - | 316401.4.1900_56.peg | -
Celecoxib Glucuronide beta-glucuronidase | Celecoxib Glucuronide + H2O => Celecoxib + D-glucuronate | cytosol | - | 316401.4.1900_56.peg | -
Clopidogrel Acyl-Beta-D-Glucuronide beta-glucuronidase | Clopidogrel Acyl-Beta-D-Glucuronide + H2O => Clopidogrel Carboxylic Acid + D-glucuronate | cytosol | - | 316401.4.1900_56.peg | -
cerivastatin-M1-glucuronide beta-glucuronidase | cerivastatin-M1-glucuronide + H2O => cerivastatin-M1 + D-glucuronate | cytosol | - | 316401.4.1900_56.peg | -
cerivastatin-M23-glucuronide beta-glucuronidase | cerivastatin-M23-glucuronide + H2O => cerivastatin-M23 + D-glucuronate | cytosol | - | 316401.4.1900_56.peg | -
Clonazepam Microbiota nitroreduction, periplasmatic | Clonazepam [periplasm] + 3 H+ [cytosol] + 3 NADPH [cytosol] <=> 7-Aminoclonazepam [periplasm] + 2 H2O [cytosol] + 3 NADP+ [cytosol] | several | - | - | -
Deaminated Amiodarone Glucuronide (M14) beta-glucuronidase | Deaminated Amiodarone Glucuronide (M14) + H2O => Deaminated Amiodarone (M5) + D-glucuronate | cytosol | - | 316401.4.1900_56.peg | -
Diclofenac Acyl Glucuronide beta-glucuronidase | Diclofenac Acyl Glucuronide + H2O => Diclofenac + D-glucuronate + H+ | cytosol | - | 316401.4.1900_56.peg | -
Di-N-Desethylamiodarone Glucuronide Conjugate (DDEA_Glc) beta-glucuronidase | Di-N-Desethylamiodarone Glucuronide Conjugate (DDEA_Glc) + H2O => Di-N-Desethylamiodarone (DDEA) + D-glucuronate | cytosol | - | 316401.4.1900_56.peg | -
Desmethylastemozole Glucuronide beta-glucuronidase | Desmethylastemozole Glucuronide + H2O => Desmethylastemizole + D-glucuronate | cytosol | - | 316401.4.1900_56.peg | -
Digoxin 16-Glucuronide beta-glucuronidase | Digoxin 16-Glucuronide + H2O => Digoxin + D-glucuronate + H+ | cytosol | - | 316401.4.1900_56.peg | -
Deleobuvir Glucuronide beta-glucuronidase | Deleobuvir Glucuronide + H2O => Deleobuvir + D-glucuronate + 2 H+ | cytosol | - | 316401.4.1900_56.peg | -
Donepezil Metabolite M11 beta-glucuronidase | Donepezil Metabolite M11 + H2O => 6-O-Desmethyldonepezil + D-glucuronate | cytosol | - | 316401.4.1900_56.peg | -
Donepezil Metabolite M12 beta-glucuronidase | Donepezil Metabolite M12 + H2O => 5-O-Desmethyl Donepezil + D-glucuronate | cytosol | - | 316401.4.1900_56.peg | -
Donepezil Metabolite M13 beta-glucuronidase | Donepezil Metabolite M13 + H2O => Donepezil Metabolite M9 + D-glucuronate | cytosol | - | 316401.4.1900_56.peg | -
Donepezil Metabolite M14 beta-glucuronidase | Donepezil Metabolite M14 + H2O => Donepezil Metabolite M9 + D-glucuronate | cytosol | - | 316401.4.1900_56.peg | -
Etravarine Dihydroxylated Glucuronide beta-glucuronidase | Etravarine Dihydroxylated Glucuronide + H2O => Etravarine Dihydroxylated (M4, M5, M6) + D-glucuronate + H+ | cytosol | - | 316401.4.1900_56.peg | -
Dihydroxyvoriconazole Glucuronide beta-glucuronidase | Dihydroxyvoriconazole Glucuronide + H2O => Dihydroxyvoriconazole + D-glucuronate + H+ | cytosol | - | 316401.4.1900_56.peg | -
Dextrorphan O-Glucuronide beta-glucuronidase | Dextrorphan O-Glucuronide + H2O => Dextrorphan + D-glucuronate + H+ | cytosol | - | 316401.4.1900_56.peg | -
Efavirenz Glucuronide beta-glucuronidase | Efavirenz Glucuronide + H2O => Efavirenz + D-glucuronate + H+ | cytosol | - | 316401.4.1900_56.peg | -
Eltrombopag Glucuronide (M2) beta-glucuronidase | Eltrombopag Glucuronide (M2) + H2O => Eltrombopag + D-glucuronate + H+ | cytosol | - | 316401.4.1900_56.peg | -
Eltrombopag M4 (Glucuronide Conjugate) beta-glucuronidase | Eltrombopag M4 (Glucuronide Conjugate) + H2O => D-glucuronate + H+ + Sb_Y (Intermediate Of M4) | cytosol | - | 316401.4.1900_56.peg | -
Estradiol-17-glucuronide beta-glucuronidase | 17beta-estradiol 3-glucosiduronic acid + H2O => Estradiol c + D-glucuronate + H+ | cytosol | - | 316401.4.1900_56.peg | -
Estriol-16-glucuronide beta-glucuronidase | 16-Glucuronide-estriol + H2O => Estriol c + D-glucuronate + H+ | cytosol | - | 316401.4.1900_56.peg | -
Estrone-3-glucuronide beta-glucuronidase | estrone 3-glucosiduronic acid + H2O => Estrone cytosol + D-glucuronate + H+ | cytosol | - | 316401.4.1900_56.peg | -
Ezetimibe Glucuronide beta-glucuronidase | Ezetimibe Glucuronide + H2O => Ezetimibe + D-glucuronate | cytosol | - | 316401.4.1900_56.peg | -
Cytosine Deaminase (5-Fluorocytosine) | 5-Fluorocytosine + H2O + H+ => 5-Fluorouracil + Ammonium | cytosol | - | 316401.4.456.peg | -
Cytosine Deaminase (5-Fluorocytosine), periplasmatic | 5-Fluorocytosine + H2O + H+ => 5-Fluorouracil + Ammonium | periplasm | - | - | -
fluvstatin-glucuronide beta-glucuronidase | fluvstatin-glucuronide + H2O => fluvastatin + D-glucuronate | cytosol | - | 316401.4.1900_56.peg | -
des-isopropyl-dihydro-fluvastatin-tetranor-glucuronide beta-glucuronidase | des-isopropyl-dihydro-fluvastatin-tetranor-glucuronide + H2O => des-isopropyl-dihydro-fluvastatin-tetranor + D-glucuronate | cytosol | - | 316401.4.1900_56.peg | -
Galantamine Glucuronide beta-glucuronidase | Galantamine Glucuronide + H2O => D-glucuronate + Galantamine | cytosol | - | 316401.4.1900_56.peg | -
Gemfibrozil 1-O-Beta-Glucuronide beta-glucuronidase | Gemfibrozil 1-O-Beta-Glucuronide + H2O => D-glucuronate + Gemfibrozil + H+ | cytosol | - | 316401.4.1900_56.peg | -
M3 Glucuronide beta-glucuronidase | M3 Glucuronide + H2O => D-glucuronate + Gemfibrozil M3 (Benzoic Acid Metabolite) + H+ | cytosol | - | 316401.4.1900_56.peg | -
M2 Glucuronide beta-glucuronidase | M2 Glucuronide + H2O => D-glucuronate + Gemfibrozil M2 (Benzyl Alcohol Metabolite) + H+ | cytosol | - | 316401.4.1900_56.peg | -
M1 Glucuronide beta-glucuronidase | M1 Glucuronide + H2O => D-glucuronate + Gemfibrozil M1 (4-Ring Hydroxylated Metabolite) + H+ | cytosol | - | 316401.4.1900_56.peg | -
glucuronide-thiomethyl-acetaminophen conjugate beta-glucuronidase | glucuronide-thiomethyl-acetaminophen conjugate + H2O => D-glucuronate + thiomethyl-conjugate-acetaminophen | cytosol | - | 316401.4.1900_56.peg | -
H+/K+ Gastric/Non-Gastric P-ATPase And ABC ATPase, periplasmatic | ATP [cytosol] + H2O [cytosol] + potassium [periplasm] => ADP [cytosol] + H+ [periplasm] + potassium [cytosol] + phosphate [cytosol] | several | 3.6.3.10, 3.6.3.12 | - | -
Hesperetin 3 7-Diglucuronide beta-glucuronidase | H2O + Hesperetin 3,7-Diglucuronide => D-glucuronate + Hesperetin 7-O-Glucuronide (Aglycone Of Hesperidin) | cytosol | - | 316401.4.1900_56.peg | -
Hesperetin 7-O-Glucuronide (Aglycone Of Hesperidin) beta-glucuronidase | H2O + Hesperetin 7-O-Glucuronide (Aglycone Of Hesperidin) => D-glucuronate + Hesperetin | cytosol | - | 316401.4.1900_56.peg | -
Hesperetin 3 7-Diglucuronide beta-glucuronidase | H2O + Hesperetin 3,7-Diglucuronide => D-glucuronate + Hesperetin 3-O-Glucuronide (Aglycone Of Hesperidin) | cytosol | - | 316401.4.1900_56.peg | -
Hesperetin 3-O-Glucuronide (Aglycone Of Hesperidin) beta-glucuronidase | H2O + Hesperetin 3-O-Glucuronide (Aglycone Of Hesperidin) => D-glucuronate + Hesperetin | cytosol | - | 316401.4.1900_56.peg | -
Hesperetin 3-O-Glucuronide 7-Sulfate beta-glucuronidase | H2O + Hesperetin 3-O-Glucuronide 7-Sulfate => D-glucuronate + H+ + Hesperetin 7-O-Sulfate | cytosol | - | 316401.4.1900_56.peg | -
Hesperetin 7-O-Glucuronide 3-Sulfate beta-glucuronidase | H2O + Hesperetin 7-O-Glucuronide 3-Sulfate => D-glucuronate + H+ + Hesperetin 3-O-Sulfate | cytosol | - | 316401.4.1900_56.peg | -
ibuprofen acyl glucuronide beta-glucuronidase | H2O + ibuprofen acyl glucuronide => D-glucuronate + H+ + ibuprofen-S | cytosol | - | 316401.4.1900_56.peg | -
Indomethacin Glucuronide beta-glucuronidase | H2O + Indomethacin Glucuronide => D-glucuronate + H+ + Indomethacin | cytosol | - | 316401.4.1900_56.peg | -
Indanyl Glucuronide M1 beta-glucuronidase | H2O + Indanyl Glucuronide M1 => D-glucuronate + H+ + Indinavir | cytosol | - | 316401.4.1900_56.peg | -
5-aminosalicylic acid acetylation | Acetyl-CoA + Isoniazid <=> N-Acetylisoniazid + CoA | cytosol | - | 316401.4.1761_48.peg | -
Isosorbide 5-Mononitrate 2-Beta-D-Glucuronide beta-glucuronidase | H2O + Isosorbide 5-Mononitrate 2-Beta-D-Glucuronide => D-glucuronate + Isosorbide 5-Mononitrate | cytosol | - | 316401.4.1900_56.peg | -
Ketoprofen Glucuronide beta-glucuronidase | H2O + Ketoprofen Glucuronide => D-glucuronate + H+ + Ketoprofen (2-(3-Benzoylphenyl)Propionic Acid) | cytosol | - | 316401.4.1900_56.peg | -
Losartan-N1-glucuronide beta-glucuronidase | H2O + Losartan-N1-glucuronide => D-glucuronate + H+ + Losartan | cytosol | - | 316401.4.1900_56.peg | -
Losartan-M4 (glucuronide derivative) beta-glucuronidase | H2O + Losartan-M4 (glucuronide derivative) => D-glucuronate + H+ + Losartan-E3174/ losartan-M6 | cytosol | - | 316401.4.1900_56.peg | -
Losartan-N2-glucuronide / Losartan-M7 beta-glucuronidase | H2O + Losartan-N2-glucuronide / Losartan-M7 => D-glucuronate + H+ + Losartan | cytosol | - | 316401.4.1900_56.peg | -
Midazolam-glucuronide beta-glucuronidase | H2O + Midazolam-Glucuronide => D-glucuronate + H+ + Midazolam | cytosol | - | 316401.4.1900_56.peg | -
Midazolam Glucuronide beta-glucuronidase | H2O + Midazolam Glucuronide => D-glucuronate + Midazolam | cytosol | - | 316401.4.1900_56.peg | -
Misonidazole Glucuronide beta-glucuronidase | H2O + Misonidazole Glucuronide => D-glucuronate + Misonidazole | cytosol | - | 316401.4.1900_56.peg | -
Morphine 3-Glucuronide beta-glucuronidase | H2O + Morphine 3-Glucuronide => D-glucuronate + H+ + Morphine | cytosol | - | 316401.4.1900_56.peg | -
Morphine 6-Glucuronide beta-glucuronidase | H2O + Morphine 6-Glucuronide => D-glucuronate + H+ + Morphine | cytosol | - | 316401.4.1900_56.peg | -
Metronidazole Beta-D-Glucuronide beta-glucuronidase | H2O + Metronidazole Beta-D-Glucuronide => D-glucuronate + Metronidazole | cytosol | - | 316401.4.1900_56.peg | -
Nisoldipine (M5) Glucuronide beta-glucuronidase | H2O + Nisoldipine (M5) Glucuronide => D-glucuronate + H+ + Nisoldipine (M5) | cytosol | - | 316401.4.1900_56.peg | -
Norverapamil Glucuronide beta-glucuronidase | H2O + H+ + Norverapamil Glucuronide => D-glucuronate + Norverapamil | cytosol | - | 316401.4.1900_56.peg | -
beta-glucuronidase reaction product export Norverapamil, periplasmatic | Norverapamil [cytosol] => Norverapamil [periplasm] | several | - | - | -
Nitrazepam Microbiota nitroreduction, periplasmatic | 3 H+ [periplasm] + 3 NADPH [cytosol] + Nitrazepam, Benzalin, Neozepam [periplasm] <=> 7-Amino Nitrozepam [periplasm] + 2 H2O [periplasm] + 3 NADP+ [cytosol] | several | - | - | -
N-Hydroxylated Phenacetin Glucuronide beta-glucuronidase | N-Hydroxylated Phenacetin Glucuronide + H2O => N-Hydroxylated Phenacetin + D-glucuronate | cytosol | - | 316401.4.1900_56.peg | -
O-Desmethylepigalantamine Glucuronide beta-glucuronidase | H2O + O-Desmethylepigalantamine Glucuronide => D-glucuronate + O-Desmethylepigalantamine | cytosol | - | 316401.4.1900_56.peg | -
O-Desmethylgalantamine Glucuronide beta-glucuronidase | H2O + O-Desmethylgalantamine Glucuronide => D-glucuronate + O-Desmethylgalantamine | cytosol | - | 316401.4.1900_56.peg | -
Etravarine Monohydroxylated Glucuronide (M7) beta-glucuronidase | H2O + Etravarine Monohydroxylated Glucuronide (M7) => D-glucuronate + H+ + Etravarine Monohydroxylated (M1, M2, M3) | cytosol | - | 316401.4.1900_56.peg | -
Phenobarbital O-Glucuronide beta-glucuronidase | H2O + Phenobarbital O-Glucuronide => D-glucuronate + P-Hydroxyphenobarbital | cytosol | - | 316401.4.1900_56.peg | -
3-(3-Hydroxyphenyl)Propionate Glucuronide beta-glucuronidase | H2O + 3-(3-Hydroxyphenyl)Propionate Glucuronide => D-glucuronate + p-hydroxyphenylpropionic acid | cytosol | - | 316401.4.1900_56.peg | -
Phenacetin Glucuronide beta-glucuronidase | H2O + Phenacetin Glucuronide => N-Hydroxylated Phenacetin + D-glucuronate | cytosol | - | 316401.4.1900_56.peg | -
Probenecid Acyl Beta-D-Glucuronide beta-glucuronidase | H2O + Probenecid Acyl Beta-D-Glucuronide => D-glucuronate + H+ + Probenecid | cytosol | - | 316401.4.1900_56.peg | -
Prontosil Glucuronide beta-glucuronidase | H2O + Prontosil Glucuronide => D-glucuronate + Prontosil | cytosol | - | 316401.4.1900_56.peg | -
Propranolol Glucuronide beta-glucuronidase | H2O + Propranolol Glucuronide => D-glucuronate + Propranolol | cytosol | - | 316401.4.1900_56.peg | -
Paroxetine Mii Glucuronide beta-glucuronidase | H2O + Paroxetine Mii Glucuronide => D-glucuronate + H+ + Paroxetine Mii | cytosol | - | 316401.4.1900_56.peg | -
Paroxetine Mi Glucuronide beta-glucuronidase | H2O + Paroxetine Mi Glucuronide => D-glucuronate + H+ + Paroxetine Mi | cytosol | - | 316401.4.1900_56.peg | -
pitavastatin-glucuronide beta-glucuronidase | 2 H2O + pitavastatin-glucuronide => 2 D-glucuronate + 2 H+ + pitavastatin | cytosol | - | 316401.4.1900_56.peg | -
pravastatin glucuronide beta-glucuronidase | H2O + pravastatin glucuronide => D-glucuronate + pravastatin | cytosol | - | 316401.4.1900_56.peg | -
Lactam N-Glucuronide Of R406 beta-glucuronidase | H2O + Lactam N-Glucuronide Of R406 => D-glucuronate + H+ + R406 | cytosol | - | 316401.4.1900_56.peg | -
Glucuronide R529 beta-glucuronidase | H2O + Glucuronide R529 => D-glucuronate + H+ + R529 | cytosol | - | 316401.4.1900_56.peg | -
Regorafenib-glucuronide beta-glucuronidase | H2O + regorafenib-N-ß-glucuronide => D-glucuronate + H+ + Regorafenib | cytosol | - | 316401.4.1900_56.peg | -
Repaglinide Acyl-Beta-D-Glucuronide beta-glucuronidase | H2O + Repaglinide Acyl-Beta-D-Glucuronide => D-glucuronate + H+ + Repaglinide | cytosol | - | 316401.4.1900_56.peg | -
SKF 104557 Carbamyl Glucuronide beta-glucuronidase | H2O + SKF 104557 Carbamyl Glucuronide => CO2 + D-glucuronate + H+ + SKF 104557 (N-Despropyl Ropinirole) | cytosol | - | 316401.4.1900_56.peg | -
SKF 96990 Glucuronide beta-glucuronidase | H2O + SKF 96990 Glucuronide => D-glucuronate + SKF 96990 | cytosol | - | 316401.4.1900_56.peg | -
SKF 89124 Glucuronide beta-glucuronidase | H2O + SKF 89124 Glucuronide => D-glucuronate + Hydroxy Ropinirole | cytosol | - | 316401.4.1900_56.peg | -
rosuvastatin-glucuronide beta-glucuronidase | 2 H2O + rosuvastatin-glucuronide => 2 D-glucuronate + 2 H+ + rosuvastatin | cytosol | - | 316401.4.1900_56.peg | -
R-6-Hydroxywarfarin Glucuronate beta-glucuronidase | R-6-Hydroxywarfarin Glucuronate + H2O => R-6-Hydroxywarfarin + D-glucuronate + 2 H+ | cytosol | - | 316401.4.1900_56.peg | -
R-7-Hydroxy Warfarin Glucuronate beta-glucuronidase | R-7-Hydroxy Warfarin Glucuronate + H2O => R-7-Hydroxywarfarin + D-glucuronate + 2 H+ | cytosol | - | 316401.4.1900_56.peg | -
R-8-Hydroxywarfarin Glucuronate beta-glucuronidase | R-8-Hydroxywarfarin Glucuronate + H2O => R-8-Hydroxywarfarin + D-glucuronate + 2 H+ | cytosol | - | 316401.4.1900_56.peg | -
SCH 488128 beta-glucuronidase | H2O + SCH 488128 => Ezetimibe + D-glucuronate | cytosol | - | 316401.4.1900_56.peg | -
SCH 57871 Glucuronide beta-glucuronidase | H2O + SCH 57871 Glucuronide => D-glucuronate + SCH 57871 | cytosol | - | 316401.4.1900_56.peg | -
Selenate reductase (2-demethylmenaquinone), periplasmatic | 2-Demethylmenaquinol 8 [cytosol] + selenate [periplasm] => 2-Demethylmenaquinone 8 [cytosol] + H2O [periplasm] + selenite [periplasm] | several | - | - | -
Selenate reductase (Menaquinol), periplasmatic | Menaquinol 8 [cytosol] + selenate [periplasm] => H2O [periplasm] + Menaquinone 8 [cytosol] + selenite [periplasm] | several | - | - | -
Nw 1689 Acyl Glucuronide beta-glucuronidase | H2O + Nw 1689 Acyl Glucuronide => D-glucuronate + H+ + Nw 1689 (N-Dealkylated Safinamide) | cytosol | - | 316401.4.1900_56.peg | -
Sulfathiazole Glucuronide beta-glucuronidase | H2O + Sulfathiazole Glucuronide => D-glucuronate + Sulfathiazole | cytosol | - | 316401.4.1900_56.peg | -
simvastatin-acyl-glucuronide beta-glucuronidase | H2O + simvastatin-acyl-glucuronide => D-glucuronate + H+ + simvastatin dihydroxy acid form | cytosol | - | 316401.4.1900_56.peg | -
2-Sulfamoylacetylphenol Glucuronide beta-glucuronidase | H2O + 2-Sulfamoylacetylphenol Glucuronide => D-glucuronate + H+ + 2-Sulfamoylacetylphenol | cytosol | - | 316401.4.1900_56.peg | -
SN38 glucuronide beta-glucuronidase | H2O + SN38 glucuronide => D-glucuronate + H+ + SN-38 | cytosol | - | 316401.4.1900_56.peg | -
Sulfinpyrazone Glucuronide beta-glucuronidase | H2O + Sulfinpyrazone Glucuronide => D-glucuronate + Sulfinpyrazone | cytosol | - | 316401.4.1900_56.peg | -
Sulfinpyrazone Sulfone Glucuronide beta-glucuronidase | H2O + Sulfinpyrazone Sulfone Glucuronide => D-glucuronate + Sulfinpyrazone Sulfone | cytosol | - | 316401.4.1900_56.peg | -
Sitagliptin M3 (Ether Glucuronide Conjugate Of A Hydroxylated Derivative) beta-glucuronidase | H2O + Sitagliptin M3 (Ether Glucuronide Conjugate Of A Hydroxylated Derivative) => D-glucuronate + Sitagliptin | cytosol | - | 316401.4.1900_56.peg | -
Sitagliptin M4 (N-Carbomyl Glucuronide Conjugate) beta-glucuronidase | H2O + H+ + Sitagliptin M4 (N-Carbomyl Glucuronide Conjugate) => CO2 + D-glucuronate + Sitagliptin | cytosol | - | 316401.4.1900_56.peg | -
S-4-Hydroxywarfarin Glucuronate beta-glucuronidase | S-4-Hydroxywarfarin Glucuronate + H2O => S-4-Hydroxywarfarin + D-glucuronate + 2 H+ | cytosol | - | 316401.4.1900_56.peg | -
S-6-Hydroxywarfarin Glucuronate beta-glucuronidase | S-6-Hydroxywarfarin Glucuronate + H2O => S-6-Hydroxywarfarin + D-glucuronate + 2 H+ | cytosol | - | 316401.4.1900_56.peg | -
N-(2-Methyl-3-Chlorophenyl)-Anthranilic Acid beta-glucuronidase | H2O + N-(2-Methyl-3-Chlorophenyl)-Anthranilic Acid => D-glucuronate + H+ + Tolfenamic Acid | cytosol | - | 316401.4.1900_56.peg | -
Troglitazone Glucuronide beta-glucuronidase | H2O + Troglitazone Glucuronide => D-glucuronate + Troglitazone | cytosol | - | 316401.4.1900_56.peg | -
NAD(P) transhydrogenase, periplasmatic | 2 H+ [periplasm] + NADH [cytosol] + NADP+ [cytosol] => 2 H+ [cytosol] + NAD+ [cytosol] + NADPH [cytosol] | several | 1.6.1.1 | - | -
N-(2-Hydroxymethyl-3-Chlorophenyl)-Anthranilic Acid beta-glucuronidase | H2O + N-(2-Hydroxymethyl-3-Chlorophenyl)-Anthranilic Acid => D-glucuronate + H+ + Tolfenamic Acid 2 | cytosol | - | 316401.4.1900_56.peg | -
N-(2-Hydroxymethyl-3-Chloro-4-Hydroxyphenyl)-Anthranilic Acid beta-glucuronidase | H2O + N-(2-Hydroxymethyl-3-Chloro-4-Hydroxyphenyl)-Anthranilic Acid => D-glucuronate + H+ + Tolfenamic Acid 2A | cytosol | - | 316401.4.1900_56.peg | -
N-(2-Formyl-3-Chlorophenyl) Anthranilic Acid beta-glucuronidase | H2O + N-(2-Formyl-3-Chlorophenyl) Anthranilic Acid => D-glucuronate + H+ + Tolfenamic Acid 3 | cytosol | - | 316401.4.1900_56.peg | -
Tolfenamic Acid M4A beta-glucuronidase | H2O + Tolfenamic Acid M4A => D-glucuronate + H+ + Tolfenamic Acid 1A | cytosol | - | 316401.4.1900_56.peg | -
N-(2-Methyl-3- Chloro-4-Hydroxyphenyl)-Anthranilic Acid beta-glucuronidase | H2O + N-(2-Methyl-3- Chloro-4-Hydroxyphenyl)-Anthranilic Acid => D-glucuronate + H+ + Tolfenamic Acid 1A | cytosol | - | 316401.4.1900_56.peg | -
Tolfenamic Acid M5A beta-glucuronidase | H2O + Tolfenamic Acid M5A => D-glucuronate + Tolfenamic Acid 1B | cytosol | - | 316401.4.1900_56.peg | -
Tolfenamic Acid M5B beta-glucuronidase | H2O + Tolfenamic Acid M5B => D-glucuronate + N-(2-Methyl-3-Chloro-5-Hydroxyphenyl)-Anthranilic Acid | cytosol | - | 316401.4.1900_56.peg | -
N-(2-Methyl-3-Chloro-5-Hydroxyphenyl)-Anthranilic Acid beta-glucuronidase | H2O + N-(2-Methyl-3-Chloro-5-Hydroxyphenyl)-Anthranilic Acid => D-glucuronate + H+ + Tolfenamic Acid 1B | cytosol | - | 316401.4.1900_56.peg | -
N-(2-Carboxy-3-Chlorophenyl)-Anthranilic Acid beta-glucuronidase | H2O + N-(2-Carboxy-3-Chlorophenyl)-Anthranilic Acid => D-glucuronate + H+ + Tolfenamic Acid 4 | cytosol | - | 316401.4.1900_56.peg | -
N-(2-Methyl-3-Chloro-4-Metoxyphenyl)-Anthranilic Acid beta-glucuronidase | H2O + N-(2-Methyl-3-Chloro-4-Metoxyphenyl)-Anthranilic Acid => D-glucuronate + H+ + Tolfenamic Acid 1X | cytosol | - | 316401.4.1900_56.peg | -
Telmisartan Glucuronide beta-glucuronidase | H2O + Telmisartan Glucuronide => D-glucuronate + H+ + Telmisartan | cytosol | - | 316401.4.1900_56.peg | -
Tolcapone N-Acetyl Amino Glucuronide beta-glucuronidase | H2O + Tolcapone N-Acetyl Amino Glucuronide => D-glucuronate + Tolcapone N-Acetyl Amino Metabolite | cytosol | - | 316401.4.1900_56.peg | -
Tolcapone Amine Glucuronide beta-glucuronidase | H2O + Tolcapone Amine Glucuronide => D-glucuronate + Tolcapone Amine Derivative | cytosol | - | 316401.4.1900_56.peg | -
Tolcapone 3-Beta-D-Glucuronide beta-glucuronidase | H2O + Tolcapone 3-Beta-D-Glucuronide => D-glucuronate + Tolcapone | cytosol | - | 316401.4.1900_56.peg | -
Tempol 1-O-Glucuronide And 4-O-Glucoside beta-glucuronidase | H2O + Tempol 1-O-Glucuronide And 4-O-Glucoside => D-glucuronate + H+ + Tempol 4-O-Glucoside | cytosol | - | 316401.4.1900_56.peg | -
Tempol 4-O-Glucuronide beta-glucuronidase | H2O + Tempol 4-O-Glucuronide => D-glucuronate + H+ + Tempol Hydroxylamine | cytosol | - | 316401.4.1900_56.peg | -
thiomethyl-sulphoxide-acetaminophen-glucuronide beta-glucuronidase | H2O + thiomethyl-sulphoxide-acetaminophen-glucuronide => D-glucuronate + thiomethyl-sulphoxide-conjugate-acetaminophen | cytosol | - | 316401.4.1900_56.peg | -
Eltrombopag M3 (Glucuronide Conjugate) beta-glucuronidase | 2 S-Adenosyl-L-homocysteine + Eltrombopag M3 (Glucuronide Conjugate) + 4 H+ + 2 NADH => 2 S-Adenosyl-L-methionine + D-glucuronate + 2 NAD+ + Sb-611855 (Intermediate Of M3) | cytosol | - | 316401.4.1900_56.peg | -
glucuronide-conjugate of 3-methoxy-acetaminophen beta-glucuronidase | S-Adenosyl-L-methionine + glucuronide-conjugate of 3-methoxy-acetaminophen + H2O => 3-methoxy-acetaminophen + S-Adenosyl-L-homocysteine + D-glucuronate + H+ | cytosol | - | 316401.4.1900_56.peg | -

Subsystem: Drug metabolism